D-Glutamine and D-glutamate metabolism in Buchnera aphidicola (Cinara tujafilina)
Subsystem of KBase model GCF_000217635.1, a genome-scale metabolic model of Buchnera aphidicola (Cinara tujafilina). It holds 3 reactions.
The model file names no subsystems; reactions are grouped by the subsystem or pathway that their identifiers have in BiGG, VMH, KEGG or MetaCyc, so a group may be only a fragment of its pathway.

- ATP + L-Alanine + UDP-MurNAc -> ADP + Phosphate + H+ + UDP-N-acetylmuramoyl-L-alanine in the cytosol. UDP-N-acetylmuramate:L-alanine ligase (ADP-forming) (EC 6.3.2.8), no gene assigned. KEGG R03193.
- ATP + D-Glutamate + UDP-N-acetylmuramoyl-L-alanine -> ADP + Phosphate + H+ + UDP-N-acetylmuramoyl-L-alanyl-D-glutamate in the cytosol. UDP-N-acetylmuramoyl-L-alanine:D-glutamate ligase(ADP-forming) (EC 6.3.2.9), no gene assigned. KEGG R02783.
- L-Glutamate -> D-Glutamate in the cytosol. glutamate racemase (EC 5.1.1.3), no gene assigned. KEGG R00260.